Metabolic_model_2008_MOPS_acetate_lb1000_GPR (medeirosfilho1/Integration-paeruginosa): Reactions with no subsystem (part 2 of 2)
Organism: Pseudomonas aeruginosa PAO1
261 reactions and 303 genes.

121. C4-homoserine lactone acylase (C4HLA)
   H2O + N-butyryl-L-homoserine lactone -> Butyrate + H+ + homoserine lactone  (cytosol)
   Genes: pvdQ

122. adenosylcobyric acid synthase (ADCOBHEXS)
   Adenosyl cobyrinate diamide + 4 ATP + 4 L-Glutamine + 4 H2O -> adenosyl-cobyric acid + 4 ADP + 4 L-Glutamate + 4 H+ + 4 Phosphate  (cytosol)
   Genes: cobQ

123. phenazine-1-carboxylic acid synthesis, step 1 (ADICs)
   Chorismate + L-Glutamine -> 2-amino-2-deoxyisochorismic acid + L-Glutamate  (cytosol)
   Genes: phzE2 or phzE1

124. phenazine-1-carboxylic acid synthesis, step 2 (DHHAs)
   2-amino-2-deoxyisochorismic acid + H2O -> trans-2,3-dihydro-3-hydroxyanthranilic acid + H+ + Pyruvate  (cytosol)
   Genes: phzD2 or phzD1

125. phenazine-1-carboxylic acid synthesis, step 3 (PCAs)
   2 trans-2,3-dihydro-3-hydroxyanthranilic acid -> CO2 + 4 H+ + 2 H2O + phenazine-1-carboxylic acid  (cytosol)
   Genes: phzA2 and phzB2 and phzC2 and phzF2 and phzG2 or phzA1 and phzB1 and phzC1 and phzF1 and phzG1

126. 1-hydroxyphenazine synthase (1HPHEs)
   H+ + Nicotinamide adenine dinucleotide - reduced + O2 + phenazine-1-carboxylic acid -> 1-hydroxyphenazine + CO2 + H2O + Nicotinamide adenine dinucleotide  (cytosol)
   Genes: phzS

127. probable phenazine-specific methyltransferase (5MPCAs)
   S-Adenosyl-L-methionine + phenazine-1-carboxylic acid -> 5-methylphenazine-1-carboxylic acid betaine + S-Adenosyl-L-homocysteine  (cytosol)
   Genes: phzM

128. pyocyanin synthesis (PYOs)
   5-methylphenazine-1-carboxylic acid betaine + H+ + Nicotinamide adenine dinucleotide - reduced + O2 -> CO2 + H2O + Nicotinamide adenine dinucleotide + pyocyanin  (cytosol)
   Genes: phzS

129. phenazine-1-carboxamide synthetase (PHE1Cs)
   ATP + L-Glutamine + H2O + phenazine-1-carboxylic acid -> AMP + L-Glutamate + 2 H+ + phenazine-1-carboxamide + Diphosphate  (cytosol)
   Genes: phzH

130. agmatine deiminase (AGMTNDMN)
   Agmatine + H2O -> N-Carbamoylputrescine + H+ + Ammonia  (cytosol)
   Genes: aguA

131. N-carbamoylputrescine amidohydrolase (CBMLPTAH)
   N-Carbamoylputrescine + H+ + H2O -> CO2 + Ammonia + Putrescine  (cytosol)
   Genes: aguB

132. acetohydroxy acid isomeroreductase (AHAI)
   (S)-2-Acetolactate + H+ + Nicotinamide adenine dinucleotide phosphate - reduced -> (R)-2,3-Dihydroxy-3-methylbutanoate + Nicotinamide adenine dinucleotide phosphate  (cytosol)
   Genes: ilvC

133. Poly(beta-d-mannuronate) lyase precursor (ALGLi)
   2 GDP-D-mannuronate -> Alginate + 2 GDP  (cytosol)
   Genes: alg8 and alg44

134. alginate-c5-mannuronan-epimerase (ALGNE)
   Alginate -> Epimerized Alginate Dimer  (cytosol)
   Genes: algK and algG and algX

135. alginate o-acetyltransferase (ALGNA)
   Acetyl-ACP + Epimerized Alginate Dimer -> acyl carrier protein + Acetylated Alginate  (cytosol)
   Genes: algI and algJ and algF

136. anthranilate synthase (ANS1)
   Chorismate + L-Glutamine -> Anthranilate + L-Glutamate + H+ + Pyruvate  (cytosol)
   Genes: trpE and trpG or phnA and phnB

137. Ap4A hydrolase, reversible (AP4AHr)
   P1,P4-Bis(5'-adenosyl) tetraphosphate + H2O <-> 2 ADP + 2 H+  (cytosol)
   Genes: apaH

138. arginine deiminase (ARGDE)
   L-Arginine + H2O <-> L-Citrulline + H+ + Ammonia  (cytosol)
   Genes: arcA

139. arsenate reductase (ARSNR)
   Arsenate + glutaredoxin (reduced) <-> Arsenite + glutaredoxin (disulfide)  (cytosol)
   Genes: PA0950

140. L-aspartate oxidase (ASPO8)
   L-Aspartate + Dihydroxyacetone phosphate + FAD -> FADH2 + H+ + 2 H2O + Phosphate + Quinolinate  (cytosol)
   Genes: nadB and nadA

141. betaine-aldehyde dehydrogenase (BADH)
   Betaine aldehyde + H2O + Nicotinamide adenine dinucleotide -> Glycine betaine + 2 H+ + Nicotinamide adenine dinucleotide - reduced  (cytosol)
   Genes: PA0219 or PA1027 or exaC or PA2125 or PA3504 or PA4022 or PA4073 or PA4189 or PA4899 or PA5312 or betB

142. Benzoate dioxygenase (complex) (BENA)
   Benzoate + 2 H+ + Nicotinamide adenine dinucleotide - reduced + O2 -> cis-1,2-dihydroxycyclohexa-3,5-diene-1-carboxylate + Nicotinamide adenine dinucleotide  (cytosol)
   Genes: xylZ and xylY and xylX

143. benzoylformate decarboxylase (BENZ)
   alpha-Oxo-benzeneacetic acid <-> Benzaldehyde + CO2  (cytosol)
   Genes: mdlC

144. (R,R)-butanediol dehydrogenase (BTDD__RR)
   (R,R)-2,3-Butanediol + Nicotinamide adenine dinucleotide <-> (R)-Acetoin + H+ + Nicotinamide adenine dinucleotide - reduced  (cytosol)
   Genes: PA4153

145. Biotin:CoA ligase (AMP-forming) (BTNL1)
   ATP + Biotin + H+ -> Biotinyl-5'-AMP + Diphosphate  (cytosol)
   Genes: birA

146. Catechol 1,2-dioxygenase (CATA)
   Catechol + O2 -> cis,cis-muconate  (cytosol)
   Genes: catA

147. Muconate cycloisomerase (CATB)
   2,5-Dihydro-5-oxofuran-2-acetate <-> H+ + cis,cis-Hexadienedioate  (cytosol)
   Genes: catB

148. Muconolactone delta-isomerase (CATC)
   2,5-Dihydro-5-oxofuran-2-acetate <-> 5-Oxo-4,5-dihydrofuran-2-acetate  (cytosol)
   Genes: catC

149. 4-carboxymuconolactone decarboxylase (PCAC)
   2-Carboxy-2,5-dihydro-5-oxofuran-2-acetate + H+ <-> 5-Oxo-4,5-dihydrofuran-2-acetate + CO2  (cytosol)
   Genes: pcaC or PA4486

150. 3-oxoadipate enol-lactonase (PCAD)
   5-Oxo-4,5-dihydrofuran-2-acetate + H2O <-> 3-Oxoadipate + H+  (cytosol)
   Genes: pcaD

151. Carbamate kinase (CBMK2)
   ATP + CO2 + Ammonium -> ADP + Carbamoyl phosphate + 2 H+  (cytosol)
   Genes: arcC

152. Oxygen Independent coproporphyrinogen-III oxidase (CPPPGOAN)
   2 S-Adenosyl-L-methionine + Coproporphyrinogen III + 2 ferrodoxin (oxidized form 4:2) + 2 Nicotinamide adenine dinucleotide phosphate - reduced -> 2 CO2 + 2 5'-Deoxyadenosine + 2 ferrodoxin (reduced form 4:2) + 2 H+ + 2 L-Methionine + 2 Nicotinamide adenine dinucleotide phosphate + Protoporphyrinogen IX  (cytosol)
   Genes: hemN

153. protoporphyrinogen oxidase anaerobic (PPPGOan)
   Protoporphyrinogen IX -> 6 H+ + Protoporphyrin  (cytosol)

154. cytochrome-c peroxidase (CYCPO)
   2 Ferrocytochrome c + 2 H+ + Hydrogen peroxide -> 2 Ferricytochrome c + 2 H2O  (cytosol)
   Genes: ccpR

155. dGTPase (DGTPH)
   dGTP + H2O -> Deoxyguanosine + Inorganic triphosphate  (cytosol)
   Genes: dgt or PA3043

156. dihydrofolate reductase (irreversible) (DHFRi)
   7,8-Dihydrofolate + H+ + Nicotinamide adenine dinucleotide phosphate - reduced -> Nicotinamide adenine dinucleotide phosphate + 5,6,7,8-Tetrahydrofolate  (cytosol)
   Genes: folA

157. Dehydrogluconokinase (DHGLCNKi)
   2-Dehydro-D-gluconate + ATP -> 6-Phospho-2-dehydro-D-gluconate + ADP + H+  (cytosol)
   Genes: PA2261

158. Phosphogluconate 2-dehydrogenase (PGC2Di)
   6-Phospho-2-dehydro-D-gluconate + H+ + Nicotinamide adenine dinucleotide phosphate - reduced -> 6-Phospho-D-gluconate + Nicotinamide adenine dinucleotide phosphate  (cytosol)
   Genes: PA2263

159. phosphogluconate dehydrogenase (PGDH)
   6-Phospho-D-gluconate + Nicotinamide adenine dinucleotide phosphate -> CO2 + Nicotinamide adenine dinucleotide phosphate - reduced + D-Ribulose 5-phosphate  (cytosol)
   Genes: PA0743

160. phosphogluconate dehydratase (PGDHY)
   6-Phospho-D-gluconate -> 2-Dehydro-3-deoxy-D-gluconate 6-phosphate + H2O  (cytosol)
   Genes: edd

161. 3-dehydroquinate dehydratase (DHQD1)
   3-Dehydroquinate <-> 3-Dehydroshikimate + H2O  (cytosol)
   Genes: aroQ2 or aroQ1

162. shikimate dehydrogenase (SHK3D)
   3-Dehydroshikimate + H+ + Nicotinamide adenine dinucleotide phosphate - reduced <-> Nicotinamide adenine dinucleotide phosphate + Shikimate  (cytosol)
   Genes: aroE

163. Diamine oxidase (DIAOX)
   1,5-Diaminopentane + O2 -> H+ + Hydrogen peroxide + Ammonium + I-piperideine  (cytosol)

164. delta-aminovalerate synthesis (DAMVALs)
   2 H2O + I-piperideine -> delta-aminovalerate  (cytosol)

165. dihydropyrimidinase (DIHYP)
   5,6-dihydrouracil + H2O <-> N-Carbamoyl-beta-alanine + H+  (cytosol)
   Genes: dht

166. 3-deoxy-manno-octulosonate cytidylyltransferase (DMOCT)
   CTP + 3-Deoxy-D-manno-2-octulosonate -> CMP-3-deoxy-D-manno-octulosonate + Diphosphate  (cytosol)
   Genes: kdsB

167. Enoyl-CoA hydratase (ECOAHt2)
   (S)-3-Hydroxyacyl-CoA <-> H2O + trans-2-enoyl-CoA  (cytosol)
   Genes: PA1737 or faoA

168. enolase-phosphatase E-1 (ENPHE1)
   2,3-diketo5-methylthio-1-phosphopentane + H2O -> 1,2-dihydroxy-3-keto-5-methylthiopentene + 2 H+ + Phosphate  (cytosol)
   Genes: masA

169. fructose-1-phosphate kinase (F1PK)
   ATP + D-Fructose 1-phosphate -> ADP + D-Fructose 1,6-bisphosphate + H+  (cytosol)
   Genes: fruK

170. formimidoylglutamate deiminase (FORMD)
   N-Formimidoyl-L-glutamate + H2O <-> N-Formyl-L-glutamate + H+ + Ammonia  (cytosol)
   Genes: PA5106

171. glucose 6-phosphate dehydrogenase (G6PDHy)
   D-Glucose 6-phosphate + Nicotinamide adenine dinucleotide phosphate <-> 6-phospho-D-glucono-1,5-lactone + H+ + Nicotinamide adenine dinucleotide phosphate - reduced  (cytosol)
   Genes: zwf or PA5439

172. glyceraldehyde-3-phosphate dehydrogenase (NADP) (GAPDy1)
   Glyceraldehyde 3-phosphate + H2O + Nicotinamide adenine dinucleotide phosphate -> 3-Phospho-D-glycerate + 2 H+ + Nicotinamide adenine dinucleotide phosphate - reduced  (cytosol)
   Genes: PA2323 or PA3001

173. guanosine-3',5'-bis(diphosphate) 3'-pyrophosphohydrolase (GDPDP3PH)
   Guanosine 3',5'-bis(diphosphate) + H2O -> GDP + Diphosphate  (cytosol)
   Genes: spoT

174. GDPmannose 4,6-dehydratase (GDPMD)
   GDP-D-mannose -> GDP-4-dehydro-6-deoxy-D-mannose + H2O  (cytosol)
   Genes: gmd

175. GDP-4-dehydro-6-deoxy-D-mannose reductase (GDPMR)
   GDP-D-rhamnose + Nicotinamide adenine dinucleotide phosphate <-> GDP-4-dehydro-6-deoxy-D-mannose + 3 H+ + Nicotinamide adenine dinucleotide phosphate - reduced  (cytosol)
   Genes: rmd

176. glycine oxidase, sarcosine (GLYOS)
   H2O + O2 + Sarcosine -> Glyoxylate + Hydrogen peroxide + Methylamine  (cytosol)
   Genes: PA0534 or PA1028 or PA1267 or PA1489 or PA1565 or PA1567 or PA1918 or hcnC or PA2776 or PA3424 or PA3456 or dauA or PA4548 or PA5145 or PA5309

177. guanidinobutyrase (GUADB)
   4-Guanidinobutanoate + H2O <-> 4-Aminobutanoate + Urea  (cytosol)
   Genes: gbuA

178. urease (UREA2)
   2 H+ + H2O + Urea -> CO2 + 2 Ammonium  (cytosol)
   Genes: ureC or ureA and ureB

179. guanine deaminase (GUADr)
   Guanine + H2O <-> Ammonia + Xanthine  (cytosol)
   Genes: PA0134 or PA1521

180. xanthine dehydrogenase (XANDb)
   H2O + Nicotinamide adenine dinucleotide + Xanthine -> H+ + Nicotinamide adenine dinucleotide - reduced + Urate  (cytosol)
   Genes: xdhB or xdhA

181. Hydrogenobyrinate a,c diamide synthase (HGBAMS)
   2 ATP + 2 L-Glutamine + H2O + Hydrogenobyrinate -> 2 ADP + 2 L-Glutamate + H+ + Hydrogenobyrinate a,c diamide + Diphosphate  (cytosol)
   Genes: cobB

182. hydrogenobyrinic acid a,c-diamide cobaltochelatase (HGBAMCOC)
   ATP + Co2+ + H2O + Hydrogenobyrinate a,c diamide + Nicotinamide adenine dinucleotide - reduced -> ADP + Cob(II)yrinate a,c diamide + H+ + Nicotinamide adenine dinucleotide + Phosphate  (cytosol)
   Genes: PA1923 or cobN

183. histidase (HISD1r)
   L-Histidine <-> Ammonium + Urocanate  (cytosol)
   Genes: PA5093 or hutH

184. 4-hydroxyphenylpyruvate dioxygenase (HPPDO1)
   3-(4-Hydroxyphenyl)pyruvate + O2 -> CO2 + Homogentisate  (cytosol)
   Genes: PA0242 or hpd

185. homogentisate 1,2-dioxygenase (HGENDO)
   Homogentisate + O2 -> 4-Maleylacetoacetate + H+  (cytosol)
   Genes: hmgA

186. maleylacetoacetate isomerase (MLACI)
   4-Maleylacetoacetate -> 4-Fumarylacetoacetate  (cytosol)
   Genes: PA1655 or maiA or PA2473 or PA3035

187. fumarylacetoacetase (FUMACA)
   4-Fumarylacetoacetate + H2O -> Acetoacetate + Fumarate + H+  (cytosol)
   Genes: fahA

188. 3-isopropylmalate dehydrogenase 2 (IPMD__2)
   3-Carboxy-2-hydroxy-4-methylpentanoate + Nicotinamide adenine dinucleotide -> 4-Methyl-2-oxopentanoate + CO2 + Nicotinamide adenine dinucleotide - reduced  (cytosol)
   Genes: leuB

189. 3-methyl-2-oxobutanoate dehydrogenase (2-methylpropanoyl-transferring). (ODHi)
   4-Methyl-2-oxopentanoate + H+ + Lipoamide -> S-(3-Methylbutanoyl)-dihydrolipoamide + CO2  (cytosol)
   Genes: bkdA1

190. S-(3-Methylbutanoyl)-dihydrolipoamide (3MBT)
   S-(3-Methylbutanoyl)-dihydrolipoamide + Coenzyme A -> Dihydrolipoamide + Isovaleryl-CoA  (cytosol)
   Genes: sucB

191. pyruvate dehydrogenase (dihydrolipoamide dehydrogenase) (PDHe3c)
   Dihydrolipoamide + Nicotinamide adenine dinucleotide -> H+ + Lipoamide + Nicotinamide adenine dinucleotide - reduced  (cytosol)
   Genes: lpdG

192. 3-Methyl-2-oxopentanoate:lipoamide oxidoreductase(decarboxylating and acceptor-2-methylpropanoylating) (ODH2i)
   (S)-3-Methyl-2-oxopentanoate + H+ + Lipoamide -> S-(2-Methylbutanoyl)-dihydrolipoamide + CO2  (cytosol)
   Genes: bkdA1

193. S-(2-Methylbutanoyl)-dihydrolipoamide (2MBDT)
   S-(2-Methylbutanoyl)-dihydrolipoamide + Coenzyme A -> 2-Methylbutanoyl-CoA + Dihydrolipoamide  (cytosol)
   Genes: sucB

194. Acyl-CoA dehydrogenase (2-Methylbutanoyl - trans-2-methylbut) (ACOAD10)
   2-Methylbutanoyl-CoA + FAD <-> trans-2-Methylbut-2-enoyl-CoA + FADH2  (cytosol)
   Genes: PA0879

195. ketol-acid reductoisomerase (2-Aceto-2-hydroxybutanoate) (KARA2i)
   (S)-2-Aceto-2-hydroxybutanoate + H+ + Nicotinamide adenine dinucleotide phosphate - reduced -> (R)-2,3-Dihydroxy-3-methylpentanoate + Nicotinamide adenine dinucleotide phosphate  (cytosol)
   Genes: ilvC

196. kynureninase (KYNASE2)
   H2O + L-Kynurenine -> L-Alanine + Anthranilate  (cytosol)
   Genes: kynU

197. lactaldehyde dehydrogenase (LCAD)
   H2O + L-Lactaldehyde + Nicotinamide adenine dinucleotide <-> 2 H+ + L-Lactate + Nicotinamide adenine dinucleotide - reduced  (cytosol)
   Genes: PA0219 or adhC or PA5312

198. L-Lactate dehydrogenase (ubiquinone) (L__LACD2)
   L-Lactate + Ubiquinone-8 -> Pyruvate + Ubiquinol-8  (cytosol)
   Genes: lldA or lldD

199. malonate decarboxylase (MALNDC)
   H+ + Malonate -> Acetate + CO2  (cytosol)
   Genes: mdcA and mdcC and mdcD and mdcE

200. Methylcrotonoyl-CoA carboxylase (MCCc)
   3-Methylbut-2-enoyl-CoA + ATP + Bicarbonate -> 3-Methylglutaconyl-CoA + ADP + H+ + Phosphate  (cytosol)
   Genes: liuD and liuB

201. Hexadecanoyl-[acyl-carrier-protein]:malonyl-[acyl-carrier-protein]  C-acyltransferase (MCMAT8)
   H+ + Malonyl-[acyl-carrier protein] + Palmitoyl-ACP (n-C16:0ACP) -> 3-Oxooctadecanoyl-[acp] + acyl carrier protein + CO2  (cytosol)
   Genes: fabB

202. (3R)-3-Hydroxyoctadecanoyl-[acyl-carrier-protein]:NADP+ oxidoreductase (HODR8)
   3-Oxooctadecanoyl-[acp] + H+ + Nicotinamide adenine dinucleotide phosphate - reduced -> (3R)-3-Hydroxyoctadecanoyl-[acyl-carrier protein] + Nicotinamide adenine dinucleotide phosphate  (cytosol)
   Genes: fabG

203. (3R)-3-Hydroxyoctadecanoyl-[acyl-carrier-protein] hydro-lyase (HODHL8)
   (3R)-3-Hydroxyoctadecanoyl-[acyl-carrier protein] -> trans-Octadec-2-enoyl-[acyl-carrier-protein] + H2O  (cytosol)
   Genes: fabA or fabZ

204. Octadecanoyl-[acyl-carrier protein]:malonyl-CoA  C-acyltransferase (OCDMAT8)
   trans-Octadec-2-enoyl-[acyl-carrier-protein] + H+ + Nicotinamide adenine dinucleotide - reduced -> Nicotinamide adenine dinucleotide + Octadecanoyl-ACP (n-C18:0ACP)  (cytosol)
   Genes: fabI

205. malic enzyme (NAD) (ME1x)
   L-Malate + Nicotinamide adenine dinucleotide -> CO2 + Nicotinamide adenine dinucleotide - reduced + Pyruvate  (cytosol)
   Genes: PA3471 or PA5046

206. D-malate dehydrogenase (NAD) (ME1x_D)
   D-Malate + Nicotinamide adenine dinucleotide -> CO2 + Nicotinamide adenine dinucleotide - reduced + Pyruvate  (cytosol)
   Genes: leuB

207. L-methionine-S-oxide reductase (trdrd) (METSR__S1)
   L-Methionine S-oxide + Reduced thioredoxin -> H2O + L-Methionine + Oxidized thioredoxin  (cytosol)
   Genes: msrA

208. Phosphoadenylyl-sulfate reductase (thioredoxin). (PASR)
   3'-Phosphoadenylyl sulfate + Reduced thioredoxin <-> 2 H+ + Adenosine 3',5'-bisphosphate + Sulfite + Oxidized thioredoxin  (cytosol)
   Genes: cysH

209. mannitol 2-dehydrogenase (MNLDH)
   D-Mannitol + Nicotinamide adenine dinucleotide <-> D-Fructose + H+ + Nicotinamide adenine dinucleotide - reduced  (cytosol)
   Genes: mtlD

210. fructokinase (FRUK)
   ATP + D-Fructose -> ADP + D-Fructose 6-phosphate + H+  (cytosol)
   Genes: mtlZ

211. transaldolase (TAL)
   Glyceraldehyde 3-phosphate + Sedoheptulose 7-phosphate <-> D-Erythrose 4-phosphate + D-Fructose 6-phosphate  (cytosol)
   Genes: tal

212. 3-deoxy-D-arabino-heptulosonate 7-phosphate synthetase (DAHPS)
   D-Erythrose 4-phosphate + H2O + Phosphoenolpyruvate -> 2-Dehydro-3-deoxy-D-arabino-heptonate 7-phosphate + Phosphate  (cytosol)
   Genes: PA1750 or PA2943

213. NADH dehydrogenase (ubiquinone-8 ) (NADH12)
   H+ + Nicotinamide adenine dinucleotide - reduced + Ubiquinone-8 -> Nicotinamide adenine dinucleotide + Ubiquinol-8  (cytosol)
   Genes: ndh or PA4975

214. NADPH quinone oxidoreductase (NADPHQO)
   H+ + Nicotinamide adenine dinucleotide phosphate - reduced + Ubiquinone-8 -> Nicotinamide adenine dinucleotide phosphate + Ubiquinol-8  (cytosol)
   Genes: PA4975

215. nicotinate-nucleotide adenylyltransferase (NNAT)
   ATP + H+ + Nicotinate D-ribonucleotide -> Deamino-NAD+ + Diphosphate  (cytosol)
   Genes: nadD

216. NAD synthase (NADS2i)
   ATP + Deamino-NAD+ + L-Glutamine + H2O -> AMP + L-Glutamate + H+ + Nicotinamide adenine dinucleotide + Diphosphate  (cytosol)
   Genes: nadE

217. nitric-oxide reductase (NOR)
   2 Nitric oxide + Ubiquinol-8 -> H2O + Nitrous oxide + Ubiquinone-8  (cytosol)
   Genes: norC and norB

218. nitrous-oxide reductase precursor (NOSR)
   Nitrous oxide + Ubiquinol-8 -> H2O + N2 + Ubiquinone-8  (cytosol)
   Genes: nosZ

219. purine nucleosidase (adenosine) (PNS1)
   Adenosine + H2O -> Adenine + D-Ribose  (cytosol)
   Genes: nuh

220. purine nucleosidase (inosine) (PNS3)
   H2O + Inosine -> Hypoxanthine + D-Ribose  (cytosol)
   Genes: nuh

221. xanthine dehydrogenase (XANDa)
   H2O + Hypoxanthine + Nicotinamide adenine dinucleotide -> H+ + Nicotinamide adenine dinucleotide - reduced + Xanthine  (cytosol)
   Genes: xdhB or xdhA

222. 4-hydroxybenzoate 3-monooxygenase (POBA)
   4-Hydroxybenzoate + H+ + Nicotinamide adenine dinucleotide phosphate - reduced + O2 -> 3,4-Dihydroxybenzoate + H2O + Nicotinamide adenine dinucleotide phosphate  (cytosol)
   Genes: pobA

223. Protocatechuate 3,4-dioxygenase (PCAHG)
   3,4-Dihydroxybenzoate + O2 -> 3-Carboxy-cis,cis-muconate + 2 H+  (cytosol)
   Genes: pcaH and pcaG

224. 1-(5-phosphoribosyl)-5-[(5-phosphoribosylamino)methylideneamino)imidazole-4-carboxamide isomerase (irreversible) (PRMICIi)
   1-(5-Phosphoribosyl)-5-[(5-phosphoribosylamino)methylideneamino]imidazole-4-carboxamide -> 5-[(5-phospho-1-deoxyribulos-1-ylamino)methylideneamino]-1-(5-phosphoribosyl)imidazole-4-carboxamide  (cytosol)
   Genes: hisA

225. Proline dehydrogenase (PUTA)
   FAD + H2O + L-Proline -> FADH2 + L-Glutamate 5-semialdehyde  (cytosol)
   Genes: putA

226. L-glutamate 5-semialdehyde dehydrogenase (GSADH)
   L-Glutamate 5-semialdehyde + H2O + Nicotinamide adenine dinucleotide -> L-Glutamate + 2 H+ + Nicotinamide adenine dinucleotide - reduced  (cytosol)
   Genes: putA

227. quinoprotein glucose dehydrogenase (QGDH)
   D-Glucose + Ubiquinone-8 -> D-Glucono-1,5-lactone + Ubiquinol-8  (cytosol)
   Genes: gcd

228. quinone oxidoreductase (QUINOR)
   Nicotinamide adenine dinucleotide phosphate - reduced + Ubiquinone-8 -> Nicotinamide adenine dinucleotide phosphate + semiquinone-8  (cytosol)
   Genes: qor

229. 3,4 Dihydroxy-2-butanone-4-phosphate synthase (RIBB)
   alpha-D-Ribose 5-phosphate -> 3,4-dihydroxy-2-butanone 4-phosphate + Formate + H+  (cytosol)
   Genes: ribB

230. sarcosine oxidase (SARCO)
   H2O + O2 + Sarcosine -> Formaldehyde + Glycine + Hydrogen peroxide  (cytosol)
   Genes: soxB and soxD and soxA and soxG

231. aldehyde dehydrogenase (formaldehyde, NAD) (ALDD1x)
   Formaldehyde + H2O + Nicotinamide adenine dinucleotide -> Formate + 2 H+ + Nicotinamide adenine dinucleotide - reduced  (cytosol)
   Genes: fdhA

232. Selenophosphate synthase (SELNPSr)
   ATP + H2O + Selenide <-> AMP + Phosphate + Selenophosphate  (cytosol)
   Genes: selD

233. superoxide dismutase (SOD)
   2 H+ + 2 Superoxide -> Hydrogen peroxide + O2  (cytosol)
   Genes: sodB or sodM

234. Spermidine dehydrogenase (SPMDDH)
   FAD + H2O + Spermidine -> 1,3-Diaminopropane + 4-Aminobutanal + FADH2  (cytosol)
   Genes: spdH

235. 4-aminobutanoate cyclization reaction (4ABUTNC)
   4-Aminobutanal -> 1-pyrroline + H+ + H2O  (cytosol)

236. 1-pyrroline dehydrogenase (1PYRRD)
   1-pyrroline + 2 H2O + Nicotinamide adenine dinucleotide -> 4-Aminobutanoate + H+ + Nicotinamide adenine dinucleotide - reduced  (cytosol)
   Genes: betB

237. NAD transhydrogenase (THD5)
   Nicotinamide adenine dinucleotide + Nicotinamide adenine dinucleotide phosphate - reduced -> Nicotinamide adenine dinucleotide - reduced + Nicotinamide adenine dinucleotide phosphate  (cytosol)
   Genes: pntAA and pntB

238. NAD-dependent threonine 4-phosphate dehydrogenase (THPDH)
   Nicotinamide adenine dinucleotide + O-Phospho-4-hydroxy-L-threonine -> 2-Amino-3-oxo-4-phosphonooxybutyrate + H+ + Nicotinamide adenine dinucleotide - reduced  (cytosol)
   Genes: pdxA

239. thymidine-triphosphatase irreversible (THTRIi)
   dTTP + H2O -> dTDP + H+ + Phosphate  (cytosol)
   Genes: hisE

240. thiamine-phosphate kinase (TMPKr)
   ATP + Thiamin monophosphate <-> ADP + Thiamine diphosphate  (cytosol)
   Genes: thiL

241. maltose alpha-D-glucosyltransferase; (TREHS)
   Maltose -> Trehalose  (cytosol)
   Genes: PA2152

242. 2,4-dienoyl-CoA reductase (C10) (TTDA10COAR)
   H+ + Nicotinamide adenine dinucleotide phosphate - reduced + trans,trans-2,3,4,5-tetradehydroacyl-CoA (C10) <-> Nicotinamide adenine dinucleotide phosphate + Trans-2,3-didehydroacyl-CoA (C10)  (cytosol)
   Genes: fadH1 or fadH2

243. 2,4-dienoyl-CoA reductase (C8) (TTDA8COAR)
   H+ + Nicotinamide adenine dinucleotide phosphate - reduced + trans,trans-2,3,4,5-tetradehydroacyl-CoA (C8) <-> Nicotinamide adenine dinucleotide phosphate + Trans-2,3-didehydroacyl-CoA (C8)  (cytosol)
   Genes: fadH1 or fadH2

244. UDP-N-acetyl fucosamine synthase (UACFUCs)
   H+ + Nicotinamide adenine dinucleotide phosphate - reduced + UDP-N-acetyl-D-galactosamine -> H2O + Nicotinamide adenine dinucleotide phosphate + UDP-N-acetyl fucosamine  (cytosol)
   Genes: wbpK and wbpB

245. Fuc2NAc-PP-undecap synthesis (FUCNAcPPUNDs)
   UDP-N-acetyl fucosamine + Undecaprenyl phosphate -> Fuc2NAc-PP-Undecaprenyl + UMP  (cytosol)
   Genes: wbpL

246. Man(2NAc3NAc)A-(beta1,3)-Fuc2NAc-PP-undecap synthesis (MFNAcPPUNDs)
   UDP-N-acetyl-D-mannosamine (2NAc(CH3C=NH)) acid + Fuc2NAc-PP-Undecaprenyl -> Man(2NAc3NAc)A-(beta1,3)-Fuc2NAc-PP-Undecaprenyl + UMP  (cytosol)
   Genes: wbpJ

247. Man(2NAc3N)(3,-CH3C=NH)A-(beta1,4)-Man(2NAc3NAc)A-(beta1,3)-Fuc2NAc-PP-undecap synthesis (MMFNAcPPUNDs)
   UDP-N-acetyl-D-manosamine (2NAc3NAc) acid + Man(2NAc3NAc)A-(beta1,3)-Fuc2NAc-PP-Undecaprenyl -> Man(2NAc3N)(3,-CH3C=NH)A-(beta1,4)-Man(2NAc3NAc)A-(beta1,3)-Fuc2NAc-PP-Undecaprenyl + UMP  (cytosol)
   Genes: wbpH

248. demand_Man(2NAc3N)(3,-CH3C=NH)A-(beta1,4)-Man(2NAc3NAc)A-(beta1,3)-Fuc2NAc-PP-Undecaprenyl (DM_udcppfmm_c)
   Man(2NAc3N)(3,-CH3C=NH)A-(beta1,4)-Man(2NAc3NAc)A-(beta1,3)-Fuc2NAc-PP-Undecaprenyl -> Undecaprenyl diphosphate  (cytosol) Closed in the default model.

249. UDP-N-acetyl-mannosamine aminase (UACMAN3Ns)
   Ammonium + UDP-N-acetyl-D-mannosamine -> H+ + UDP-N-acetyl-D-mannosamine-3-N  (cytosol)
   Genes: wbpE

250. UDP-N-acetyl-mannosamine-3-N dehydrogenase (UACMAN3ND)
   UDP-N-acetyl-D-mannosamine-3-N -> H+ + UDP-N-acetyl-D-mannosamine (2NAc3N) acid  (cytosol)
   Genes: wbpA

251. UDP-N-acetyl-mannosamine (2NAc3N) acid (CH3C=NH) addase (UACMAN_ASTER_s)
   UDP-N-acetyl-D-mannosamine (2NAc3N) acid -> UDP-N-acetyl-D-mannosamine (2NAc(CH3C=NH)) acid  (cytosol)

252. UDP-N-acetyl-mannosamine (2NAc3N) acid acetylase (UACMANAc2)
   Acetyl-ACP + UDP-N-acetyl-D-mannosamine (2NAc3N) acid -> acyl carrier protein + UDP-N-acetyl-D-manosamine (2NAc3NAc) acid  (cytosol)
   Genes: wbpD or PA3157

253. undecaprenol kinase (UDCPK)
   ATP + Undecaprenol -> ADP + H+ + Undecaprenyl phosphate  (cytosol)
   Genes: bacA

254. GlcNac-pyrophosphorylundecaprenol synthesis (GLCNACPPUNDs)
   UDP-N-acetyl-D-glucosamine + Undecaprenyl phosphate -> N-acetylglucosamine pyrophosphorylundecaprenol + UMP  (cytosol)
   Genes: wbpL

255. Rha-(a1,3)-GlcNac-pyrophosphorylundecaprenol synthesis (RHA1GLCNACPPUNDs)
   GDP-D-rhamnose + N-acetylglucosamine pyrophosphorylundecaprenol -> Rha-(alpha1,3)-N-acetylglucosamine pyrophosphorylundecaprenol + UMP  (cytosol)
   Genes: wbpZ

256. Rha-(a1,3)-Rha-(a1,3)-Rha-(a1,3)-GlcNac-pyrophosphorylundecaprenol synthesis (RHA3GLCNACPPUNDs)
   2 GDP-D-rhamnose + Rha-(alpha1,3)-N-acetylglucosamine pyrophosphorylundecaprenol -> 2 GMP + Rha-(a1,3)-Rha-(a1,3)-Rha-(a1,3)-N-acetylglucosamine pyrophosphorylundecaprenol  (cytosol)
   Genes: wbpY

257. A-band O-antigen synthesis (RHA4GLCNACPPUNDs)
   GDP-D-rhamnose + Rha-(a1,3)-Rha-(a1,3)-Rha-(a1,3)-N-acetylglucosamine pyrophosphorylundecaprenol -> GMP + Rha-(a1,2)-Rha-(a1,3)-Rha-(a1,3)-Rha-(a1,3)-N-acetylglucosamine pyrophosphorylundecaprenol  (cytosol)
   Genes: wbpX

258. demand_Rha-(a1,2)-Rha-(a1,3)-Rha-(a1,3)-Rha-(a1,3)-N-acetylglucosamine pyrophosphorylundecaprenol (DM_rha4glcnacppund_c)
   Rha-(a1,2)-Rha-(a1,3)-Rha-(a1,3)-Rha-(a1,3)-N-acetylglucosamine pyrophosphorylundecaprenol -> Undecaprenyl diphosphate  (cytosol) Closed in the default model.

259. 4a-hydroxytetrahydrobiopterin dehydratase; (4AHD2)
   4a-hydroxytetrahydrobiopterin <-> 6,7-Dihydrobiopterin + H2O  (cytosol)
   Genes: phhB

260. NADPH:6,7-dihydropteridine oxidoreductase (HPDOAi)
   6,7-Dihydrobiopterin + H+ + Nicotinamide adenine dinucleotide phosphate - reduced -> Nicotinamide adenine dinucleotide phosphate + Tetrahydrobiopterin  (cytosol)

261. phenylalanine 4-monooxygenase (PHE4MOi3)
   O2 + L-Phenylalanine + Tetrahydrobiopterin -> 4a-hydroxytetrahydrobiopterin + L-Tyrosine  (cytosol)
   Genes: phhA